Valine, leucine and isoleucine degradation in Macromonas bipunctata
Subsystem of 183670.0 (lanl/friendlyNets), a genome-scale metabolic model of Macromonas bipunctata. It holds 10 reactions and 8 genes.
The model file names no subsystems; reactions are grouped by the subsystem or pathway that their identifiers have in BiGG, VMH, KEGG or MetaCyc, so a group may be only a fragment of its pathway.

reaction | equation | compartment | EC | gene rule | PMID
Propanoyl-CoA:carbon-dioxide ligase (ADP-forming) | Propionyl-CoA + ATP + H2CO3 → D-methylmalonyl-CoA + ADP + Phosphate + H+ | cytosol | 6.4.1.3 | WP_101101281.1 | -
Methylmalonyl-CoA epimerase | L-methylmalonyl-CoA ⇌ D-methylmalonyl-CoA | cytosol | 5.1.99.1 | WP_101101279.1 | -
(2S,3S)-3-hydroxy-2-methylbutanoyl-CoA:NAD+ oxidoreductase | 2-methyl-3-hydroxy-butyryl-CoA + NAD ⇌ 2-Methylacetoacetyl-CoA + NADH + H+ | cytosol | 1.1.1.178, 1.1.1.35 | WP_101103136.1 | -
(S)-3-Hydroxy-3-methylglutaryl-CoA hydro-lyase (trans-3-methylglutaconyl-CoA-forming) | HMG-CoA ⇌ 3-Methylglutaconyl-CoA + H2O | cytosol | 4.2.1.18 | WP_101103108.1 | -
L-Isoleucine:2-oxoglutarate aminotransferase | L-Isoleucine + 2-Oxoglutarate ⇌ 3MOP + L-Glutamate | cytosol | 2.6.1.42 | WP_101102846.1 | -
L-Valine:2-oxoglutarate aminotransferase | L-Valine + 2-Oxoglutarate ⇌ L-Glutamate + 3-Methyl-2-oxobutanoate | cytosol | 2.6.1.42, 2.6.1.6 | WP_101102846.1 | -
L-Leucine:2-oxoglutarate aminotransferase | 2-Oxoglutarate + L-Leucine ⇌ 4MOP + L-Glutamate | cytosol | 2.6.1.42, 2.6.1.6, 2.6.1.67 | WP_101102846.1 | -
(S)-3-Hydroxyisobutyryl-CoA hydro-lyase | Methacrylyl-CoA + H2O ⇌ (S)-3-Hydroxyisobutyryl-CoA | cytosol | 4.2.1.17 | WP_101103119.1 or WP_101103538.1 or WP_101103136.1 | -
(2S,3S)-3-Hydroxy-2-methylbutanoyl-CoA hydro-liase | 2-methyl-3-hydroxy-butyryl-CoA ⇌ Tiglyl-CoA + H2O | cytosol | 4.2.1.17 | WP_101103119.1 or WP_101103538.1 or WP_101103136.1 | -
(R)-Methylmalonyl-CoA CoA-carbonylmutase | L-methylmalonyl-CoA ⇌ Succinyl-CoA | cytosol | 5.4.99.2 | WP_101101287.1 | -

Genes: WP_101101281.1, WP_101103136.1, WP_101103108.1, WP_101102846.1, WP_101103119.1, WP_101103538.1, WP_101101279.1, WP_101101287.1